blankName (QuantitativeBiology/ai-hackathon-humangem): Androgen metabolism
Organism: Homo sapiens
36 reactions and 23 genes.

1. MAR01945, EC 1.14.99.9
   H+ + NADPH + O2 + pregnenolone → 17alpha-hydroxypregnenolone + H2O + NADP+  (endoplasmic reticulum)
   Genes: CYP17A1

2. MAR01960, EC 1.14.99.-
   17alpha-hydroxypregnenolone + NADPH + O2 ⇌ acetate + dehydroepiandrosterone + H2O + NADP+  (endoplasmic reticulum)
   Genes: CYP17A1 or BCO2
   Evidence: PMID 7578007, 10049998, 7578007, 10049998

3. dehydroepiandrosterone:NAD+ oxidoreductase, EC 1.1.1.145
   dehydroepiandrosterone + NAD+ → 5-androstene-3,17-dione + H+ + NADH  (endoplasmic reticulum)
   Genes: HSD3B1 or HSD3B2

4. MAR01971, EC 5.3.3.1
   5-androstene-3,17-dione + H+ + NAD+ → 4-androstene-3,17-dione + NADH  (endoplasmic reticulum)
   Genes: HSD3B1 or HSD3B2
   Evidence: PMID 2243100, 9536209

5. testosterone:NADP+ 17-oxidoreductase, EC 1.1.1.62, 1.1.1.64
   4-androstene-3,17-dione + H+ + NADPH → NADP+ + testosterone  (endoplasmic reticulum)
   Genes: HSD17B6 or HSD17B2 or HSD17B1 or HSD17B3 or HSD17B7 or HSD17B12 or AKR1C3 or HSD17B11 or HSD17B8
   Evidence: PMID 10049998

6. dihydrotestosterone:NADP+ delta4-oxidoreductase, EC 1.3.1.22
   H+ + NADPH + testosterone → 5-alpha-dihydrotestosterone + NADP+  (endoplasmic reticulum)
   Genes: SRD5A3 or SRD5A1 or SRD5A2
   Evidence: PMID 2339109, 1944596, 9208814, 17986282, 9536209

7. MAR02024, EC 1.1.1.145
   5-alpha-dihydrotestosterone + NADH ⇌ androstenediol + H+ + NAD+  (endoplasmic reticulum)
   Genes: HSD3B1 or HSD3B2
   Evidence: PMID 11134149, 10487690

8. Steryl-Sulfatase, EC 3.1.6.2
   5-alpha-dihydrotestosterone + H+ + sulfate ⇌ H2O + 5alpha-dihydrotestosterone-sulfate  (endoplasmic reticulum)
   Genes: STS
   Evidence: PMID 11886493

9. 5alpha-androstane-3,17-dione:NADP+ delta4-oxidoreductase, EC 1.3.1.22
   4-androstene-3,17-dione + H+ + NADPH ⇌ 5alpha-androstane-3,17-dione + NADP+  (endoplasmic reticulum)
   Genes: SRD5A3 or SRD5A1 or SRD5A2

10. Androsterone:NAD+ oxidoreductase, EC 1.1.1.209, 1.1.1.213, 1.1.1.50
   5alpha-androstane-3,17-dione + H+ + NADH → androsterone + NAD+  (endoplasmic reticulum)
   Genes: AKR1C2 or AKR1C1 or AKR1C3 or AKR1C4

11. Steryl-Sulfatase, EC 3.1.6.2
   androsterone + H+ + sulfate ⇌ H2O + androsterone sulfate  (endoplasmic reticulum)
   Genes: STS
   Evidence: PMID 2969800

12. Androsterone:NADP+ oxidoreductase, EC 1.1.1.209, 1.1.1.213, 1.1.1.50
   5alpha-androstane-3,17-dione + H+ + NADPH → androsterone + NADP+  (endoplasmic reticulum)
   Genes: AKR1C2 or AKR1C1 or AKR1C3 or AKR1C4

13. MAR02020, EC 3.1.6.2
   androsterone sulfate + H2O ⇌ androsterone + H+ + sulfate  (cytosol)
   Genes: STS
   Evidence: PMID 2969800

14. MAR02025, EC 3.1.6.2
   5-alpha-dihydrotestosterone + H+ + sulfate ⇌ 5alpha-dihydrotestosterone-sulfate + H2O  (cytosol)
   Genes: STS
   Evidence: PMID 11886493

15. 3Beta-Hydroxy-Delta5-Steroid Dehydrogenase, EC 1.1.1.145
   H+ + NAD+ + androstenediol ⇌ NADH + 5-alpha-dihydrotestosterone  (mitochondria)
   Genes: HSD3B1 or HSD3B2
   Evidence: PMID 10487690, 11134149

16. Steryl-Sulfatase, EC 3.1.6.2
   H+ + sulfate + 5-alpha-dihydrotestosterone ⇌ H2O + 5alpha-dihydrotestosterone-sulfate  (lysosome)
   Genes: STS
   Evidence: PMID 11886493

17. Steryl-Sulfatase, EC 3.1.6.2
   H+ + sulfate + androsterone ⇌ H2O + androsterone sulfate  (lysosome)
   Genes: STS
   Evidence: PMID 2969800

18. MAR01944, EC 1.14.99.9
   H+ + NADPH + O2 + pregnenolone → 17alpha-hydroxypregnenolone + H2O + NADP+  (cytosol)
   Genes: CYP17A1
   Evidence: PMID 10406467

19. MAR01958, EC 4.1.2.30
   17alpha-hydroxypregnenolone + 2 H+ + 2 NADPH + O2 → acetaldehyde + dehydroepiandrosterone + 2 H2O + 2 NADP+  (cytosol)
   Genes: CYP17A1
   Evidence: PMID 10406467, 9536209

20. dehydroepiandrosterone:NAD+ oxidoreductase, EC 1.1.1.145
   dehydroepiandrosterone + NAD+ → 5-androstene-3,17-dione + H+ + NADH  (cytosol)
   Genes: HSD3B1 or HSD3B2

21. MAR01970, EC 5.3.3.1
   5-androstene-3,17-dione + H+ + NAD+ → 4-androstene-3,17-dione + NADH  (cytosol)
   Genes: HSD3B1 or HSD3B2
   Evidence: PMID 2243100, 9536209

22. testosterone:NADP+ 17-oxidoreductase, EC 1.1.1.62, 1.1.1.64
   4-androstene-3,17-dione + H+ + NADPH → NADP+ + testosterone  (cytosol)
   Genes: HSD17B6 or HSD17B2 or HSD17B1 or HSD17B3 or HSD17B7 or HSD17B12 or AKR1C3 or HSD17B11 or HSD17B8
   Evidence: PMID 2197970, 8547185, 8075637, 9536209, 10049998

23. dihydrotestosterone:NADP+ delta4-oxidoreductase, EC 1.3.1.22
   H+ + NADPH + testosterone → 5-alpha-dihydrotestosterone + NADP+  (cytosol)
   Genes: SRD5A3 or SRD5A1 or SRD5A2
   Evidence: PMID 2339109, 1944596, 9208814, 17986282, 9536209

24. 3beta-Hydroxysteroid:NADP+ oxidoreductase, EC 1.1.1.50
   5-alpha-dihydrotestosterone + H+ + NADPH ⇌ 5alpha-androstane-3alpha,17beta-diol + NADP+  (cytosol)
   Genes: AKR1C4
   Evidence: PMID 11134149, 10487690

25. MAR02022, EC 1.1.1.145
   5-alpha-dihydrotestosterone + NADH ⇌ androstenediol + H+ + NAD+  (cytosol)
   Genes: HSD3B1 or HSD3B2
   Evidence: PMID 11134149, 10487690

26. 5alpha-androstane-3,17-dione:NADP+ delta4-oxidoreductase, EC 1.3.1.3, 1.3.99.6
   4-androstene-3,17-dione + H+ + NADPH ⇌ 5alpha-androstane-3,17-dione + NADP+  (cytosol)
   Genes: AKR1D1

27. Androsterone:NAD+ oxidoreductase, EC 1.1.1.209, 1.1.1.213, 1.1.1.50
   5alpha-androstane-3,17-dione + H+ + NADH → androsterone + NAD+  (cytosol)
   Genes: AKR1C2 or AKR1C1 or AKR1C3 or AKR1C4

28. Androsterone:NADP+ oxidoreductase, EC 1.1.1.209, 1.1.1.213, 1.1.1.50
   5alpha-androstane-3,17-dione + H+ + NADPH → androsterone + NADP+  (cytosol)
   Genes: AKR1C2 or AKR1C1 or AKR1C3 or AKR1C4

29. 3'-phosphoadenylylsulfate:alcohol sulfotransferase, EC 2.8.2.4
   dehydroepiandrosterone + PAPS → dehydroepiandrosterone sulfate + H+ + PAP  (cytosol)
   Genes: SULT1E1
   Evidence: PMID 7589785, 10049998

30. MAR01959, EC 1.14.99.-
   17alpha-hydroxypregnenolone + NADPH + O2 → acetate + dehydroepiandrosterone + H2O + NADP+  (cytosol)
   Genes: CYP17A1 or BCO2
   Evidence: PMID 7578007, 10049998, 7578007, 10049998

31. MAR01962, EC 2.8.2.2
   17alpha-hydroxypregnenolone + PAPS → 17alpha-hydroxypregnenolone sulfate + H+ + PAP  (cytosol)
   Genes: SULT2B1
   Evidence: PMID 1606923, 10049998

32. MAR01963, EC 3.1.6.2
   17alpha-hydroxypregnenolone sulfate + H2O → 17alpha-hydroxypregnenolone + H+ + sulfate  (cytosol)
   Genes: STS
   Evidence: PMID 1606923, 10049998

33. 17alpha-Hydroxypregnenolone:NAD+ 3-oxidoreductase, EC 1.1.1.145
   17alpha-hydroxypregnenolone + NAD+ → H+ + NADH + pregn-5-ene-3,20-dione-17-ol  (cytosol)
   Genes: HSD3B1 or HSD3B2
   Evidence: PMID 2243100, 2770297, 1944309, 12832414

34. MAR01983, EC 5.3.3.1
   pregn-5-ene-3,20-dione-17-ol → 17alpha-hydroxyprogesterone  (cytosol)
   Genes: HSD3B1 or HSD3B2
   Evidence: PMID 2243100

35. 3'-phosphoadenylyl-sulfate:pregnenolone sulfotransferase, EC 2.8.2.2
   PAPS + pregnenolone → H+ + PAP + pregnenolone sulfate  (cytosol)
   Genes: SULT2B1

36. Pregnenolone-sulfate sulfohydrolase, EC 3.1.6.2
   H2O + pregnenolone sulfate → H+ + pregnenolone + sulfate  (cytosol)
   Genes: STS
   Evidence: PMID 10049998, 1606923

Genes: CYP17A1, SULT2B1, STS, BCO2, HSD3B1, HSD3B2, SULT1E1, HSD17B6, HSD17B2, HSD17B1, HSD17B3, HSD17B7, HSD17B12, AKR1C3, HSD17B11, HSD17B8, SRD5A3, SRD5A1, SRD5A2, AKR1C4, AKR1D1, AKR1C2, AKR1C1